A KEGG organism pathway
Organism: Yersinia pseudotuberculosis IP 32953 (serotype 1) (Prokaryotes > Bacteria > Enterobacteria > Yersinia)
Projected from a reference pathway through KEGG orthologs, so not all of it need apply to this organism.

[Reaction sequence 1]
(1) L-Aspartate => 4-Phospho-L-aspartate. ATP + L-Aspartate <=> ADP + 4-Phospho-L-aspartate (R00480, EC 2.7.2.4). Catalysed by aspartate kinase: BZ17_2948; bifunctional aspartokinase / homoserine dehydrogenase 1: BZ17_1955; bifunctional aspartokinase / homoserine dehydrogenase 2: BZ17_2490.
(2) 4-Phospho-L-aspartate => L-Aspartate 4-semialdehyde. L-Aspartate 4-semialdehyde + Orthophosphate + NADP+ <=> 4-Phospho-L-aspartate + NADPH + H+ (R02291, EC 1.2.1.11). Catalysed by aspartate-semialdehyde dehydrogenase: asd (BZ17_2795).
(3) L-Aspartate 4-semialdehyde => (2S,4S)-4-Hydroxy-2,3,4,5-tetrahydrodipicolinate. L-Aspartate 4-semialdehyde + Pyruvate <=> (2S,4S)-4-Hydroxy-2,3,4,5-tetrahydrodipicolinate + H2O (R10147, EC 4.3.3.7). Catalysed by 4-hydroxy-tetrahydrodipicolinate synthase: dapA (BZ17_3847).
(4) (2S,4S)-4-Hydroxy-2,3,4,5-tetrahydrodipicolinate => 2,3,4,5-Tetrahydrodipicolinate. 2,3,4,5-Tetrahydrodipicolinate + NAD+ + H2O <=> (2S,4S)-4-Hydroxy-2,3,4,5-tetrahydrodipicolinate + NADH + H+ (R04198, EC 1.17.1.8). Catalysed by 4-hydroxy-tetrahydrodipicolinate reductase: dapB (BZ17_1934). Alternatively: 2,3,4,5-Tetrahydrodipicolinate + NADP+ + H2O <=> (2S,4S)-4-Hydroxy-2,3,4,5-tetrahydrodipicolinate + NADPH + H+ (R04199, EC 1.17.1.8). Catalysed by 4-hydroxy-tetrahydrodipicolinate reductase: dapB.
(5) 2,3,4,5-Tetrahydrodipicolinate => N-Succinyl-2-L-amino-6-oxoheptanedioate. Succinyl-CoA + 2,3,4,5-Tetrahydrodipicolinate + H2O <=> CoA + N-Succinyl-2-L-amino-6-oxoheptanedioate (R04365, EC 2.3.1.117). Catalysed by 2,3,4,5-tetrahydropyridine-2,6-dicarboxylate N-succinyltransferase: dapD (BZ17_3615).
(6) N-Succinyl-2-L-amino-6-oxoheptanedioate <=> N-Succinyl-LL-2,6-diaminoheptanedioate. N-Succinyl-LL-2,6-diaminoheptanedioate + 2-Oxoglutarate <=> N-Succinyl-2-L-amino-6-oxoheptanedioate + L-Glutamate (R04475, EC 2.6.1.17). Catalysed by acetylornithine/N-succinyldiaminopimelate aminotransferase: astC (BZ17_2856).
(7) N-Succinyl-LL-2,6-diaminoheptanedioate => LL-2,6-Diaminoheptanedioate. N-Succinyl-LL-2,6-diaminoheptanedioate + H2O <=> Succinate + LL-2,6-Diaminoheptanedioate (R02734, EC 3.5.1.18). Catalysed by succinyl-diaminopimelate desuccinylase: dapE (BZ17_3855).
(8) LL-2,6-Diaminoheptanedioate <=> meso-2,6-Diaminoheptanedioate (R02735, EC 5.1.1.7). Catalysed by diaminopimelate epimerase: dapF (BZ17_2393).
(9) meso-2,6-Diaminoheptanedioate => L-Lysine. meso-2,6-Diaminoheptanedioate <=> L-Lysine + CO2 (R00451, EC 4.1.1.20). Catalysed by diaminopimelate decarboxylase: lysA (BZ17_3573), BZ17_582.

[Further reactions]
2-Oxoadipate <=> L-2-Aminoadipate. L-2-Aminoadipate + 2-Oxoglutarate <=> 2-Oxoadipate + L-Glutamate (R01939, EC 2.6.1.39). Catalysed by 2-aminoadipate transaminase: BZ17_537.
meso-2,6-Diaminoheptanedioate => UDP-N-acetylmuramoyl-L-alanyl-gamma-D-glutamyl-meso-2,6-diaminopimelate. ATP + UDP-N-acetylmuramoyl-L-alanyl-D-glutamate + meso-2,6-Diaminoheptanedioate <=> ADP + Orthophosphate + UDP-N-acetylmuramoyl-L-alanyl-gamma-D-glutamyl-meso-2,6-diaminopimelate (R02788, EC 6.3.2.13). Catalysed by UDP-N-acetylmuramoyl-L-alanyl-D-glutamate--2,6-diaminopimelate ligase: murE (BZ17_1872).
UDP-N-acetylmuramoyl-L-alanyl-gamma-D-glutamyl-meso-2,6-diaminopimelate => UDP-N-acetylmuramoyl-L-alanyl-D-glutamyl-6-carboxy-L-lysyl-D-alanyl-D-alanine. ATP + UDP-N-acetylmuramoyl-L-alanyl-gamma-D-glutamyl-meso-2,6-diaminopimelate + D-Alanyl-D-alanine <=> ADP + Orthophosphate + UDP-N-acetylmuramoyl-L-alanyl-D-glutamyl-6-carboxy-L-lysyl-D-alanyl-D-alanine (R04617, EC 6.3.2.10). Catalysed by UDP-N-acetylmuramoyl-tripeptide--D-alanyl-D-alanine ligase: murF (BZ17_1871).
L-Homoserine <=> L-Aspartate 4-semialdehyde. L-Homoserine + NAD+ <=> L-Aspartate 4-semialdehyde + NADH + H+ (R01773, EC 1.1.1.3). Catalysed by bifunctional aspartokinase / homoserine dehydrogenase 1: BZ17_1955; bifunctional aspartokinase / homoserine dehydrogenase 2: BZ17_2490.
L-Homoserine <=> L-Aspartate 4-semialdehyde. L-Homoserine + NADP+ <=> L-Aspartate 4-semialdehyde + NADPH + H+ (R01775, EC 1.1.1.3). Catalysed by bifunctional aspartokinase / homoserine dehydrogenase 1: BZ17_1955; bifunctional aspartokinase / homoserine dehydrogenase 2: BZ17_2490.

This pathway is Lysine biosynthesis - Yersinia pseudotuberculosis IP 32953 (serotype 1).
KEGG pathway ypo00300
Class: Metabolism > Amino acid metabolism

[Modules complete in this genome]
Lysine biosynthesis, succinyl-DAP pathway, aspartate => lysine (M00016)
